# Fatty acid metabolism - Vibrio coralliilyticus OCN014
KEGG pathway vct01212
Organism: Vibrio coralliilyticus OCN014 (Prokaryotes > Bacteria > other Gammaproteobacteria > Vibrio)
Projected from a reference pathway through KEGG orthologs, so not all of it need apply to this organism.
Only part of this genome's gene assignments is listed here.
Class: Pathway map

Fatty acid biosynthesis, elongation (module M00083, complete in this genome)
1) Acetyl-[acyl-carrier protein] + Malonyl-[acyl-carrier protein] => Acetoacetyl-[acp]. Acetyl-[acyl-carrier protein] + Malonyl-[acyl-carrier protein] <=> Acetoacetyl-[acp] + CO2 + Acyl-carrier protein (R04355, EC 2.3.1.179, 2.3.1.41). Catalysed by 3-oxoacyl-[acyl-carrier-protein] synthase I: JV59_35100; 3-oxoacyl-[acyl-carrier-protein] synthase II: JV59_34485.
2) Acetoacetyl-[acp] => (3R)-3-Hydroxybutanoyl-[acyl-carrier protein]. (3R)-3-Hydroxybutanoyl-[acyl-carrier protein] + NADP+ <=> Acetoacetyl-[acp] + NADPH + H+ (R04533, EC 1.1.1.100). Catalysed by 3-oxoacyl-[acyl-carrier protein] reductase: JV59_18105, fabG (JV59_18455), JV59_25830, fabG (JV59_34495).
3) (3R)-3-Hydroxybutanoyl-[acyl-carrier protein] => But-2-enoyl-[acyl-carrier protein]. (3R)-3-Hydroxybutanoyl-[acyl-carrier protein] <=> But-2-enoyl-[acyl-carrier protein] + H2O (R04428, EC 4.2.1.59). Catalysed by 3-hydroxyacyl-[acyl-carrier protein] dehydratase / trans-2-decenoyl-[acyl-carrier protein] isomerase: JV59_31630; 3-hydroxyacyl-[acyl-carrier-protein] dehydratase: JV59_26905.
4) But-2-enoyl-[acyl-carrier protein] => Butyryl-[acp]. Butyryl-[acp] + NAD+ <=> But-2-enoyl-[acyl-carrier protein] + NADH + H+ (R04429, EC 1.3.1.9). Catalysed by enoyl-[acyl-carrier protein] reductase / trans-2-enoyl-CoA reductase (NAD+): JV59_19360, JV59_28775.
5) Butyryl-[acp] + Malonyl-[acyl-carrier protein] => 3-Oxohexanoyl-[acp]. Butyryl-[acp] + Malonyl-[acyl-carrier protein] <=> 3-Oxohexanoyl-[acp] + CO2 + Acyl-carrier protein (R04952, EC 2.3.1.179, 2.3.1.41). Catalysed by 3-oxoacyl-[acyl-carrier-protein] synthase I: JV59_35100; 3-oxoacyl-[acyl-carrier-protein] synthase II: JV59_34485.
6) 3-Oxohexanoyl-[acp] => (3R)-3-Hydroxyhexanoyl-[acyl-carrier protein]. (3R)-3-Hydroxyhexanoyl-[acyl-carrier protein] + NADP+ <=> 3-Oxohexanoyl-[acp] + NADPH + H+ (R04953, EC 1.1.1.100). Catalysed by 3-oxoacyl-[acyl-carrier protein] reductase: JV59_18105, fabG, JV59_25830.
7) (3R)-3-Hydroxyhexanoyl-[acyl-carrier protein] => trans-Hex-2-enoyl-[acp]. (3R)-3-Hydroxyhexanoyl-[acyl-carrier protein] <=> trans-Hex-2-enoyl-[acp] + H2O (R04954, EC 4.2.1.59). Catalysed by 3-hydroxyacyl-[acyl-carrier protein] dehydratase / trans-2-decenoyl-[acyl-carrier protein] isomerase: JV59_31630; 3-hydroxyacyl-[acyl-carrier-protein] dehydratase: JV59_26905.
8) trans-Hex-2-enoyl-[acp] => Hexanoyl-[acp]. Hexanoyl-[acp] + NAD+ <=> trans-Hex-2-enoyl-[acp] + NADH + H+ (R04955, EC 1.3.1.9). Catalysed by enoyl-[acyl-carrier protein] reductase / trans-2-enoyl-CoA reductase (NAD+): JV59_19360, JV59_28775.
9) Hexanoyl-[acp] + Malonyl-[acyl-carrier protein] => 3-Oxooctanoyl-[acp]. Hexanoyl-[acp] + Malonyl-[acyl-carrier protein] <=> 3-Oxooctanoyl-[acp] + CO2 + Acyl-carrier protein (R04957, EC 2.3.1.179, 2.3.1.41). Catalysed by 3-oxoacyl-[acyl-carrier-protein] synthase I: JV59_35100; 3-oxoacyl-[acyl-carrier-protein] synthase II: JV59_34485.
10) 3-Oxooctanoyl-[acp] => (3R)-3-Hydroxyoctanoyl-[acyl-carrier protein]. (3R)-3-Hydroxyoctanoyl-[acyl-carrier protein] + NADP+ <=> 3-Oxooctanoyl-[acp] + NADPH + H+ (R04536, EC 1.1.1.100). Catalysed by 3-oxoacyl-[acyl-carrier protein] reductase: JV59_18105, fabG, JV59_25830.
11) (3R)-3-Hydroxyoctanoyl-[acyl-carrier protein] => trans-Oct-2-enoyl-[acp]. (3R)-3-Hydroxyoctanoyl-[acyl-carrier protein] <=> trans-Oct-2-enoyl-[acp] + H2O (R04537, EC 4.2.1.59). Catalysed by 3-hydroxyacyl-[acyl-carrier protein] dehydratase / trans-2-decenoyl-[acyl-carrier protein] isomerase: JV59_31630; 3-hydroxyacyl-[acyl-carrier-protein] dehydratase: JV59_26905.
12) trans-Oct-2-enoyl-[acp] => Octanoyl-[acp]. Octanoyl-[acp] + NAD+ <=> trans-Oct-2-enoyl-[acp] + NADH + H+ (R04958, EC 1.3.1.9). Catalysed by enoyl-[acyl-carrier protein] reductase / trans-2-enoyl-CoA reductase (NAD+): JV59_19360, JV59_28775.
13) Octanoyl-[acp] + Malonyl-[acyl-carrier protein] => 3-Oxodecanoyl-[acp]. Octanoyl-[acp] + Malonyl-[acyl-carrier protein] <=> 3-Oxodecanoyl-[acp] + CO2 + Acyl-carrier protein (R04960, EC 2.3.1.179, 2.3.1.41). Catalysed by 3-oxoacyl-[acyl-carrier-protein] synthase I: JV59_35100; 3-oxoacyl-[acyl-carrier-protein] synthase II: JV59_34485.
14) 3-Oxodecanoyl-[acp] => (3R)-3-Hydroxydecanoyl-[acyl-carrier protein]. (3R)-3-Hydroxydecanoyl-[acyl-carrier protein] + NADP+ <=> 3-Oxodecanoyl-[acp] + NADPH (R04534, EC 1.1.1.100). Catalysed by 3-oxoacyl-[acyl-carrier protein] reductase: JV59_18105, fabG, JV59_25830.
15) (3R)-3-Hydroxydecanoyl-[acyl-carrier protein] => trans-Dec-2-enoyl-[acp]. (3R)-3-Hydroxydecanoyl-[acyl-carrier protein] <=> trans-Dec-2-enoyl-[acp] + H2O (R04535, EC 4.2.1.59). Catalysed by 3-hydroxyacyl-[acyl-carrier protein] dehydratase / trans-2-decenoyl-[acyl-carrier protein] isomerase: JV59_31630; 3-hydroxyacyl-[acyl-carrier-protein] dehydratase: JV59_26905.
16) trans-Dec-2-enoyl-[acp] => Decanoyl-[acp]. Decanoyl-[acp] + NAD+ <=> trans-Dec-2-enoyl-[acp] + NADH + H+ (R04961, EC 1.3.1.9). Catalysed by enoyl-[acyl-carrier protein] reductase / trans-2-enoyl-CoA reductase (NAD+): JV59_19360, JV59_28775.
17) Decanoyl-[acp] + Malonyl-[acyl-carrier protein] => 3-Oxododecanoyl-[acp]. Decanoyl-[acp] + Malonyl-[acyl-carrier protein] <=> 3-Oxododecanoyl-[acp] + CO2 + Acyl-carrier protein (R04963, EC 2.3.1.179, 2.3.1.41). Catalysed by 3-oxoacyl-[acyl-carrier-protein] synthase I: JV59_35100; 3-oxoacyl-[acyl-carrier-protein] synthase II: JV59_34485.
18) 3-Oxododecanoyl-[acp] => (3R)-3-Hydroxydodecanoyl-[acyl-carrier protein]. (3R)-3-Hydroxydodecanoyl-[acyl-carrier protein] + NADP+ <=> 3-Oxododecanoyl-[acp] + NADPH + H+ (R04964, EC 1.1.1.100). Catalysed by 3-oxoacyl-[acyl-carrier protein] reductase: JV59_18105, fabG, JV59_25830.
19) (3R)-3-Hydroxydodecanoyl-[acyl-carrier protein] => trans-Dodec-2-enoyl-[acp]. (3R)-3-Hydroxydodecanoyl-[acyl-carrier protein] <=> trans-Dodec-2-enoyl-[acp] + H2O (R04965, EC 4.2.1.59). Catalysed by 3-hydroxyacyl-[acyl-carrier protein] dehydratase / trans-2-decenoyl-[acyl-carrier protein] isomerase: JV59_31630; 3-hydroxyacyl-[acyl-carrier-protein] dehydratase: JV59_26905.
20) trans-Dodec-2-enoyl-[acp] => Dodecanoyl-[acyl-carrier protein]. Dodecanoyl-[acyl-carrier protein] + NAD+ <=> trans-Dodec-2-enoyl-[acp] + NADH + H+ (R04724, EC 1.3.1.9). Catalysed by enoyl-[acyl-carrier protein] reductase / trans-2-enoyl-CoA reductase (NAD+): JV59_19360, JV59_28775.
21) Dodecanoyl-[acyl-carrier protein] + Malonyl-[acyl-carrier protein] => 3-Oxotetradecanoyl-[acp]. Dodecanoyl-[acyl-carrier protein] + Malonyl-[acyl-carrier protein] <=> 3-Oxotetradecanoyl-[acp] + CO2 + Acyl-carrier protein (R04726, EC 2.3.1.179, 2.3.1.41). Catalysed by 3-oxoacyl-[acyl-carrier-protein] synthase I: JV59_35100; 3-oxoacyl-[acyl-carrier-protein] synthase II: JV59_34485.
22) 3-Oxotetradecanoyl-[acp] => (3R)-3-Hydroxytetradecanoyl-[acyl-carrier protein]. (3R)-3-Hydroxytetradecanoyl-[acyl-carrier protein] + NADP+ <=> 3-Oxotetradecanoyl-[acp] + NADPH + H+ (R04566, EC 1.1.1.100). Catalysed by 3-oxoacyl-[acyl-carrier protein] reductase: JV59_18105, fabG, JV59_25830.
23) (3R)-3-Hydroxytetradecanoyl-[acyl-carrier protein] => trans-Tetradec-2-enoyl-[acp]. (3R)-3-Hydroxytetradecanoyl-[acyl-carrier protein] <=> trans-Tetradec-2-enoyl-[acp] + H2O (R04568, EC 4.2.1.59). Catalysed by 3-hydroxyacyl-[acyl-carrier protein] dehydratase / trans-2-decenoyl-[acyl-carrier protein] isomerase: JV59_31630; 3-hydroxyacyl-[acyl-carrier-protein] dehydratase: JV59_26905.
24) trans-Tetradec-2-enoyl-[acp] => Tetradecanoyl-[acp]. Tetradecanoyl-[acp] + NAD+ <=> trans-Tetradec-2-enoyl-[acp] + NADH + H+ (R04966, EC 1.3.1.9). Catalysed by enoyl-[acyl-carrier protein] reductase / trans-2-enoyl-CoA reductase (NAD+): JV59_19360, JV59_28775.
25) Tetradecanoyl-[acp] + Malonyl-[acyl-carrier protein] => 3-Oxohexadecanoyl-[acp]. Tetradecanoyl-[acp] + Malonyl-[acyl-carrier protein] <=> 3-Oxohexadecanoyl-[acp] + CO2 + Acyl-carrier protein (R04968, EC 2.3.1.179, 2.3.1.41). Catalysed by 3-oxoacyl-[acyl-carrier-protein] synthase I: JV59_35100; 3-oxoacyl-[acyl-carrier-protein] synthase II: JV59_34485.
26) 3-Oxohexadecanoyl-[acp] => (3R)-3-Hydroxypalmitoyl-[acyl-carrier protein]. (3R)-3-Hydroxypalmitoyl-[acyl-carrier protein] + NADP+ <=> 3-Oxohexadecanoyl-[acp] + NADPH + H+ (R04543, EC 1.1.1.100). Catalysed by 3-oxoacyl-[acyl-carrier protein] reductase: JV59_18105, fabG, JV59_25830.
27) (3R)-3-Hydroxypalmitoyl-[acyl-carrier protein] => trans-Hexadec-2-enoyl-[acp]. (3R)-3-Hydroxypalmitoyl-[acyl-carrier protein] <=> trans-Hexadec-2-enoyl-[acp] + H2O (R04544, EC 4.2.1.59). Catalysed by 3-hydroxyacyl-[acyl-carrier protein] dehydratase / trans-2-decenoyl-[acyl-carrier protein] isomerase: JV59_31630; 3-hydroxyacyl-[acyl-carrier-protein] dehydratase: JV59_26905.
28) trans-Hexadec-2-enoyl-[acp] => Hexadecanoyl-[acp]. Hexadecanoyl-[acp] + NAD+ <=> trans-Hexadec-2-enoyl-[acp] + NADH + H+ (R04969, EC 1.3.1.9). Catalysed by enoyl-[acyl-carrier protein] reductase / trans-2-enoyl-CoA reductase (NAD+): JV59_19360, JV59_28775.

beta-Oxidation (module M00087, complete in this genome)
1) Palmitoyl-CoA => trans-Hexadec-2-enoyl-CoA. Reaction R01279.
2) trans-Hexadec-2-enoyl-CoA <=> (S)-3-Hydroxyhexadecanoyl-CoA. (S)-3-Hydroxyhexadecanoyl-CoA <=> trans-Hexadec-2-enoyl-CoA + H2O (R04738, EC 4.2.1.17). Catalysed by 3-hydroxyacyl-CoA dehydrogenase / enoyl-CoA hydratase / 3-hydroxybutyryl-CoA epimerase: fadJ (JV59_34865); 3-hydroxyacyl-CoA dehydrogenase / enoyl-CoA hydratase / 3-hydroxybutyryl-CoA epimerase / enoyl-CoA isomerase: fadB (JV59_39385).
3) (S)-3-Hydroxyhexadecanoyl-CoA <=> 3-Oxopalmitoyl-CoA. (S)-3-Hydroxyhexadecanoyl-CoA + NAD+ <=> 3-Oxopalmitoyl-CoA + NADH + H+ (R04737, EC 1.1.1.35). Catalysed by 3-hydroxyacyl-CoA dehydrogenase / enoyl-CoA hydratase / 3-hydroxybutyryl-CoA epimerase: fadJ; 3-hydroxyacyl-CoA dehydrogenase / enoyl-CoA hydratase / 3-hydroxybutyryl-CoA epimerase / enoyl-CoA isomerase: fadB.
4) 3-Oxopalmitoyl-CoA <=> Tetradecanoyl-CoA + Acetyl-CoA. Tetradecanoyl-CoA + Acetyl-CoA <=> CoA + 3-Oxopalmitoyl-CoA (R03991, EC 2.3.1.16). Catalysed by acetyl-CoA acyltransferase: JV59_34870, fadA (JV59_39380).
5) Tetradecanoyl-CoA => trans-Tetradec-2-enoyl-CoA. Reaction R03990.
6) trans-Tetradec-2-enoyl-CoA <=> (S)-3-Hydroxytetradecanoyl-CoA. (S)-3-Hydroxytetradecanoyl-CoA <=> trans-Tetradec-2-enoyl-CoA + H2O (R04740, EC 4.2.1.17). Catalysed by 3-hydroxyacyl-CoA dehydrogenase / enoyl-CoA hydratase / 3-hydroxybutyryl-CoA epimerase: fadJ; 3-hydroxyacyl-CoA dehydrogenase / enoyl-CoA hydratase / 3-hydroxybutyryl-CoA epimerase / enoyl-CoA isomerase: fadB.
7) (S)-3-Hydroxytetradecanoyl-CoA <=> 3-Oxotetradecanoyl-CoA. (S)-3-Hydroxytetradecanoyl-CoA + NAD+ <=> 3-Oxotetradecanoyl-CoA + NADH (R04739, EC 1.1.1.35). Catalysed by 3-hydroxyacyl-CoA dehydrogenase / enoyl-CoA hydratase / 3-hydroxybutyryl-CoA epimerase: fadJ; 3-hydroxyacyl-CoA dehydrogenase / enoyl-CoA hydratase / 3-hydroxybutyryl-CoA epimerase / enoyl-CoA isomerase: fadB.
8) 3-Oxotetradecanoyl-CoA <=> Lauroyl-CoA + Acetyl-CoA. Lauroyl-CoA + Acetyl-CoA <=> CoA + 3-Oxotetradecanoyl-CoA (R03858, EC 2.3.1.16). Catalysed by acetyl-CoA acyltransferase: JV59_34870, fadA.
9) Lauroyl-CoA => 2-trans-Dodecenoyl-CoA. Reaction R03857.
10) 2-trans-Dodecenoyl-CoA <=> (S)-3-Hydroxydodecanoyl-CoA. (S)-3-Hydroxydodecanoyl-CoA <=> 2-trans-Dodecenoyl-CoA + H2O (R04170, EC 4.2.1.17). Catalysed by 3-hydroxyacyl-CoA dehydrogenase / enoyl-CoA hydratase / 3-hydroxybutyryl-CoA epimerase: fadJ; 3-hydroxyacyl-CoA dehydrogenase / enoyl-CoA hydratase / 3-hydroxybutyryl-CoA epimerase / enoyl-CoA isomerase: fadB.
11) (S)-3-Hydroxydodecanoyl-CoA <=> 3-Oxododecanoyl-CoA. (S)-3-Hydroxydodecanoyl-CoA + NAD+ <=> 3-Oxododecanoyl-CoA + NADH + H+ (R04741, EC 1.1.1.35). Catalysed by 3-hydroxyacyl-CoA dehydrogenase / enoyl-CoA hydratase / 3-hydroxybutyryl-CoA epimerase: fadJ; 3-hydroxyacyl-CoA dehydrogenase / enoyl-CoA hydratase / 3-hydroxybutyryl-CoA epimerase / enoyl-CoA isomerase: fadB.
12) 3-Oxododecanoyl-CoA <=> Decanoyl-CoA + Acetyl-CoA. Decanoyl-CoA + Acetyl-CoA <=> CoA + 3-Oxododecanoyl-CoA (R04742, EC 2.3.1.16). Catalysed by acetyl-CoA acyltransferase: JV59_34870, fadA.
13) Decanoyl-CoA => trans-Dec-2-enoyl-CoA. Reaction R04754.
14) trans-Dec-2-enoyl-CoA <=> (S)-Hydroxydecanoyl-CoA. (S)-Hydroxydecanoyl-CoA <=> trans-Dec-2-enoyl-CoA + H2O (R04744, EC 4.2.1.17). Catalysed by 3-hydroxyacyl-CoA dehydrogenase / enoyl-CoA hydratase / 3-hydroxybutyryl-CoA epimerase: fadJ; 3-hydroxyacyl-CoA dehydrogenase / enoyl-CoA hydratase / 3-hydroxybutyryl-CoA epimerase / enoyl-CoA isomerase: fadB.
15) (S)-Hydroxydecanoyl-CoA <=> 3-Oxodecanoyl-CoA. Reaction R04743.
16) 3-Oxodecanoyl-CoA <=> Octanoyl-CoA + Acetyl-CoA. Octanoyl-CoA + Acetyl-CoA <=> CoA + 3-Oxodecanoyl-CoA (R03778, EC 2.3.1.16). Catalysed by acetyl-CoA acyltransferase: JV59_34870, fadA.
17) Octanoyl-CoA => trans-Oct-2-enoyl-CoA. Reaction R03777.
18) trans-Oct-2-enoyl-CoA <=> (S)-3-Hydroxyoctanoyl-CoA. (S)-3-Hydroxyoctanoyl-CoA <=> trans-Oct-2-enoyl-CoA + H2O (R04746, EC 4.2.1.17). Catalysed by 3-hydroxyacyl-CoA dehydrogenase / enoyl-CoA hydratase / 3-hydroxybutyryl-CoA epimerase: fadJ; 3-hydroxyacyl-CoA dehydrogenase / enoyl-CoA hydratase / 3-hydroxybutyryl-CoA epimerase / enoyl-CoA isomerase: fadB.
19) (S)-3-Hydroxyoctanoyl-CoA <=> 3-Oxooctanoyl-CoA. (S)-3-Hydroxyoctanoyl-CoA + NAD+ <=> 3-Oxooctanoyl-CoA + NADH + H+ (R04745, EC 1.1.1.35). Catalysed by 3-hydroxyacyl-CoA dehydrogenase / enoyl-CoA hydratase / 3-hydroxybutyryl-CoA epimerase: fadJ; 3-hydroxyacyl-CoA dehydrogenase / enoyl-CoA hydratase / 3-hydroxybutyryl-CoA epimerase / enoyl-CoA isomerase: fadB.
20) 3-Oxooctanoyl-CoA <=> Hexanoyl-CoA + Acetyl-CoA. Hexanoyl-CoA + Acetyl-CoA <=> CoA + 3-Oxooctanoyl-CoA (R04747, EC 2.3.1.16). Catalysed by acetyl-CoA acyltransferase: JV59_34870, fadA.
21) Hexanoyl-CoA => trans-Hex-2-enoyl-CoA. Reaction R04751.
22) trans-Hex-2-enoyl-CoA <=> (S)-Hydroxyhexanoyl-CoA. (S)-Hydroxyhexanoyl-CoA <=> trans-Hex-2-enoyl-CoA + H2O (R04749, EC 4.2.1.17). Catalysed by 3-hydroxyacyl-CoA dehydrogenase / enoyl-CoA hydratase / 3-hydroxybutyryl-CoA epimerase: fadJ; 3-hydroxyacyl-CoA dehydrogenase / enoyl-CoA hydratase / 3-hydroxybutyryl-CoA epimerase / enoyl-CoA isomerase: fadB.
23) (S)-Hydroxyhexanoyl-CoA <=> 3-Oxohexanoyl-CoA. (S)-Hydroxyhexanoyl-CoA + NAD+ <=> 3-Oxohexanoyl-CoA + NADH + H+ (R04748, EC 1.1.1.35). Catalysed by 3-hydroxyacyl-CoA dehydrogenase / enoyl-CoA hydratase / 3-hydroxybutyryl-CoA epimerase: fadJ; 3-hydroxyacyl-CoA dehydrogenase / enoyl-CoA hydratase / 3-hydroxybutyryl-CoA epimerase / enoyl-CoA isomerase: fadB.
24) 3-Oxohexanoyl-CoA <=> Butanoyl-CoA + Acetyl-CoA. Acetyl-CoA + Butanoyl-CoA <=> CoA + 3-Oxohexanoyl-CoA (R01177, EC 2.3.1.16, 2.3.1.9). Catalysed by acetyl-CoA C-acetyltransferase: JV59_18425, JV59_19605, JV59_29570; acetyl-CoA acyltransferase: JV59_34870, fadA.
25) Butanoyl-CoA <=> Crotonoyl-CoA. Reaction R01175.
26) Crotonoyl-CoA <=> (S)-3-Hydroxybutanoyl-CoA. (S)-3-Hydroxybutanoyl-CoA <=> Crotonoyl-CoA + H2O (R03026, EC 4.2.1.17). Catalysed by 3-hydroxyacyl-CoA dehydrogenase / enoyl-CoA hydratase / 3-hydroxybutyryl-CoA epimerase: fadJ; 3-hydroxyacyl-CoA dehydrogenase / enoyl-CoA hydratase / 3-hydroxybutyryl-CoA epimerase / enoyl-CoA isomerase: fadB.
27) (S)-3-Hydroxybutanoyl-CoA <=> Acetoacetyl-CoA. (S)-3-Hydroxybutanoyl-CoA + NAD+ <=> Acetoacetyl-CoA + NADH + H+ (R01975, EC 1.1.1.35). Catalysed by 3-hydroxyacyl-CoA dehydrogenase / enoyl-CoA hydratase / 3-hydroxybutyryl-CoA epimerase: fadJ; 3-hydroxyacyl-CoA dehydrogenase / enoyl-CoA hydratase / 3-hydroxybutyryl-CoA epimerase / enoyl-CoA isomerase: fadB.
28) Acetoacetyl-CoA <=> Acetyl-CoA. 2 Acetyl-CoA <=> CoA + Acetoacetyl-CoA (R00238, EC 2.3.1.16, 2.3.1.9). Catalysed by acetyl-CoA C-acetyltransferase: JV59_18425, JV59_19605, JV59_29570; acetyl-CoA acyltransferase: JV59_34870, fadA.

Fatty acid biosynthesis, initiation (module M00082, complete in this genome)
1) Acetyl-CoA => Malonyl-CoA. ATP + Acetyl-CoA + HCO3- <=> ADP + Orthophosphate + Malonyl-CoA (R00742, EC 6.4.1.2). Catalysed by acetyl-CoA carboxylase, biotin carboxylase subunit: JV59_38180; acetyl-CoA carboxylase carboxyl transferase subunit alpha: JV59_26920; acetyl-CoA carboxylase carboxyl transferase subunit beta: JV59_30085, JV59_35075; acetyl-CoA carboxylase biotin carboxyl carrier protein: JV59_38175.
2) Malonyl-CoA => Malonyl-[acyl-carrier protein]. Malonyl-CoA + Acyl-carrier protein <=> CoA + Malonyl-[acyl-carrier protein] (R01626, EC 2.3.1.39). Catalysed by [acyl-carrier-protein] S-malonyltransferase: JV59_34500.
3) From the substrate of step 1: Acetyl-CoA => Acetyl-[acyl-carrier protein]. Reaction R01624.
4) Acetyl-[acyl-carrier protein] + Malonyl-[acyl-carrier protein] => Acetoacetyl-[acp]. Reaction R04355 (JV59_35100, JV59_34485), as in step 1 of module M00083.
- Alternative to steps 3-4: Acetyl-CoA + Malonyl-[acyl-carrier protein] => Acetoacetyl-[acp]. Acetyl-CoA + Malonyl-[acyl-carrier protein] <=> Acetoacetyl-[acp] + CoA + CO2 (R10707, EC 2.3.1.180). Catalysed by 3-oxoacyl-[acyl-carrier-protein] synthase III: JV59_18630, JV59_34505.

Further reactions
- Hexadecanoic acid => Palmitoyl-CoA. ATP + Hexadecanoic acid + CoA <=> AMP + Palmitoyl-CoA + Diphosphate (R01280, EC 6.2.1.3). Catalysed by long-chain-fatty-acid---CoA ligase: JV59_34550, JV59_37065.
- Hexadecanoyl-[acp] => 3-Oxostearoyl-[acp]. Hexadecanoyl-[acp] + Malonyl-[acyl-carrier protein] <=> 3-Oxostearoyl-[acp] + Acyl-carrier protein + CO2 (R07762, EC 2.3.1.179, 2.3.1.41). Catalysed by 3-oxoacyl-[acyl-carrier-protein] synthase I: JV59_35100; 3-oxoacyl-[acyl-carrier-protein] synthase II: JV59_34485.
- 3-Oxostearoyl-[acp] => (3R)-3-Hydroxyoctadecanoyl-[acyl-carrier protein]. 3-Oxostearoyl-[acp] + NADPH + H+ <=> (3R)-3-Hydroxyoctadecanoyl-[acyl-carrier protein] + NADP+ (R07763, EC 1.1.1.100). Catalysed by 3-oxoacyl-[acyl-carrier protein] reductase: JV59_18105, fabG, JV59_25830.
- (3R)-3-Hydroxyoctadecanoyl-[acyl-carrier protein] => (2E)-Octadecenoyl-[acp]. (3R)-3-Hydroxyoctadecanoyl-[acyl-carrier protein] <=> (2E)-Octadecenoyl-[acp] + H2O (R07764, EC 2.3.1.-, 4.2.1.-). Catalysed by 3-hydroxyacyl-[acyl-carrier-protein] dehydratase: JV59_26905.

Modules complete in this genome
- beta-Oxidation, acyl-CoA synthesis (M00086)
- Fatty acid biosynthesis, initiation (M00082)
- Fatty acid biosynthesis, elongation (M00083)
- beta-Oxidation (M00087)
